Transport [c, n] in Saccharomyces cerevisiae S288C
Subsystem of The Consensus Genome-Scale Metabolic Model of Yeast (hongzhonglu/digital_cell_course), a genome-scale metabolic model of Saccharomyces cerevisiae S288C. It holds 49 reactions.

1. 1D-myo-inositol 1,3,4,5,6-pentakisphosphate diffusion (r_1560)
   myo-inositol 1,3,4,5,6-pentakisphosphate [cytoplasm] <=> myo-inositol 1,3,4,5,6-pentakisphosphate [nucleus]
   MetaNetX MNXR125284

2. 2-oxoglutarate transport (r_1587)
   2-oxoglutarate [cytoplasm] <=> 2-oxoglutarate [nucleus]
   MetaNetX MNXR95663

3. acetate transport (r_1635)
   acetate [cytoplasm] <=> acetate [nucleus]
   MetaNetX MNXR95431

4. acetyl-CoA transport (r_1637)
   acetyl-CoA [cytoplasm] <=> acetyl-CoA [nucleus]
   MetaNetX MNXR95223

5. ADP transport (r_1644)
   ADP [cytoplasm] <=> ADP [nucleus]
   MetaNetX MNXR95484

6. AMP transport (r_1656)
   AMP [nucleus] <=> AMP [cytoplasm]
   MetaNetX MNXR95830

7. ATP diffusion (r_1660)
   ATP [cytoplasm] <=> ATP [nucleus]
   MetaNetX MNXR96140

8. bicarbonate transport (r_1669)
   bicarbonate [cytoplasm] <=> bicarbonate [nucleus]
   MetaNetX MNXR100484

9. CDP transport (r_1675)
   CDP [cytoplasm] <=> CDP [nucleus]
   MetaNetX MNXR96562

10. CO2 transport (r_1694)
   CO2 [nucleus] <=> CO2 [cytoplasm]
   MetaNetX MNXR96810

11. coenzyme A transport (r_1699)
   CoA [cytoplasm] <=> CoA [nucleus]
   MetaNetX MNXR96815

12. dADP transport (r_1720)
   dADP [cytoplasm] <=> dADP [nucleus]
   MetaNetX MNXR97082

13. dCDP transport (r_1721)
   dCDP [cytoplasm] <=> dCDP [nucleus]
   MetaNetX MNXR97182

14. deamino-NAD+ diffusion (r_1726)
   deamido-NAD(+) [cytoplasm] <=> deamido-NAD(+) [nucleus]
   MetaNetX MNXR97625

15. dGDP transport (r_1737)
   dGDP [cytoplasm] <=> dGDP [nucleus]
   MetaNetX MNXR97314

16. dUDP diffusion (r_1751)
   dUDP [cytoplasm] <=> dUDP [nucleus]
   MetaNetX MNXR97812

17. dUMP transport (r_1752)
   dUMP [cytoplasm] <=> dUMP [nucleus]
   MetaNetX MNXR97813

18. GDP transport (r_1802)
   GDP [cytoplasm] <=> GDP [nucleus]
   MetaNetX MNXR100096

19. H+ diffusion (r_1829)
   H+ [cytoplasm] <=> H+ [nucleus]
   MetaNetX MNXR100765

20. hydrogen peroxide transport (r_1839)
   hydrogen peroxide [cytoplasm] <=> hydrogen peroxide [nucleus]
   MetaNetX MNXR98640

21. inositol hexakisphosphate transport (r_1849)
   myo-inositol hexakisphosphate [cytoplasm] <=> myo-inositol hexakisphosphate [nucleus]
   MetaNetX MNXR101585

22. L-glutamate transport (r_1890)
   L-glutamate [cytoplasm] <=> L-glutamate [nucleus]
   MetaNetX MNXR100301

23. L-glutamine transport (r_1892)
   L-glutamine [cytoplasm] <=> L-glutamine [nucleus]
   MetaNetX MNXR100259

24. nicotinamide diffusion (r_1966)
   nicotinamide [cytoplasm] <=> nicotinamide [nucleus]
   MetaNetX MNXR101918

25. NMN transport (r_1970)
   NMN [cytoplasm] <=> NMN [nucleus]
   MetaNetX MNXR101972

26. UMP transport (r_2089)
   UMP [cytoplasm] <=> UMP [nucleus]
   MetaNetX MNXR105127

27. water diffusion (r_2097)
   H2O [cytoplasm] <=> H2O [nucleus]
   MetaNetX MNXR98641

28. 1-phosphatidyl-1D-myo-inositol 4,5-bisphosphate (1-16:0, 2-16:1) transport, nucleus-cytoplasm (r_3632)
   1-phosphatidyl-1D-myo-inositol 4,5-bisphosphate (1-16:0, 2-16:1) [nucleus] <=> 1-phosphatidyl-1D-myo-inositol 4,5-bisphosphate (1-16:0, 2-16:1) [cytoplasm]

29. 1-phosphatidyl-1D-myo-inositol 4,5-bisphosphate (1-16:1, 2-16:1) transport, nucleus-cytoplasm (r_3633)
   1-phosphatidyl-1D-myo-inositol 4,5-bisphosphate (1-16:1, 2-16:1) [nucleus] <=> 1-phosphatidyl-1D-myo-inositol 4,5-bisphosphate (1-16:1, 2-16:1) [cytoplasm]

30. 1-phosphatidyl-1D-myo-inositol 4,5-bisphosphate (1-18:0, 2-16:1) transport, nucleus-cytoplasm (r_3634)
   1-phosphatidyl-1D-myo-inositol 4,5-bisphosphate (1-18:0, 2-16:1) [nucleus] <=> 1-phosphatidyl-1D-myo-inositol 4,5-bisphosphate (1-18:0, 2-16:1) [cytoplasm]

31. 1-phosphatidyl-1D-myo-inositol 4,5-bisphosphate (1-18:1, 2-16:1) transport, nucleus-cytoplasm (r_3635)
   1-phosphatidyl-1D-myo-inositol 4,5-bisphosphate (1-18:1, 2-16:1) [nucleus] <=> 1-phosphatidyl-1D-myo-inositol 4,5-bisphosphate (1-18:1, 2-16:1) [cytoplasm]

32. 1-phosphatidyl-1D-myo-inositol 4,5-bisphosphate (1-16:0, 2-18:1) transport, nucleus-cytoplasm (r_3636)
   1-phosphatidyl-1D-myo-inositol 4,5-bisphosphate (1-16:0, 2-18:1) [nucleus] <=> 1-phosphatidyl-1D-myo-inositol 4,5-bisphosphate (1-16:0, 2-18:1) [cytoplasm]

33. 1-phosphatidyl-1D-myo-inositol 4,5-bisphosphate (1-16:1, 2-18:1) transport, nucleus-cytoplasm (r_3637)
   1-phosphatidyl-1D-myo-inositol 4,5-bisphosphate (1-16:1, 2-18:1) [nucleus] <=> 1-phosphatidyl-1D-myo-inositol 4,5-bisphosphate (1-16:1, 2-18:1) [cytoplasm]

34. 1-phosphatidyl-1D-myo-inositol 4,5-bisphosphate (1-18:0, 2-18:1) transport, nucleus-cytoplasm (r_3638)
   1-phosphatidyl-1D-myo-inositol 4,5-bisphosphate (1-18:0, 2-18:1) [nucleus] <=> 1-phosphatidyl-1D-myo-inositol 4,5-bisphosphate (1-18:0, 2-18:1) [cytoplasm]

35. 1-phosphatidyl-1D-myo-inositol 4,5-bisphosphate (1-18:1, 2-18:1) transport, nucleus-cytoplasm (r_3639)
   1-phosphatidyl-1D-myo-inositol 4,5-bisphosphate (1-18:1, 2-18:1) [nucleus] <=> 1-phosphatidyl-1D-myo-inositol 4,5-bisphosphate (1-18:1, 2-18:1) [cytoplasm]

36. diglyceride (1-16:0, 2-16:1) transport, nucleus-cytoplasm (r_3640)
   diglyceride (1-16:0, 2-16:1) [nucleus] <=> diglyceride (1-16:0, 2-16:1) [cytoplasm]

37. diglyceride (1-16:1, 2-16:1) transport, nucleus-cytoplasm (r_3641)
   diglyceride (1-16:1, 2-16:1) [nucleus] <=> diglyceride (1-16:1, 2-16:1) [cytoplasm]

38. diglyceride (1-18:0, 2-16:1) transport, nucleus-cytoplasm (r_3642)
   diglyceride (1-18:0, 2-16:1) [nucleus] <=> diglyceride (1-18:0, 2-16:1) [cytoplasm]

39. diglyceride (1-18:1, 2-16:1) transport, nucleus-cytoplasm (r_3643)
   diglyceride (1-18:1, 2-16:1) [nucleus] <=> diglyceride (1-18:1, 2-16:1) [cytoplasm]

40. diglyceride (1-16:0, 2-18:1) transport, nucleus-cytoplasm (r_3644)
   diglyceride (1-16:0, 2-18:1) [nucleus] <=> diglyceride (1-16:0, 2-18:1) [cytoplasm]

41. diglyceride (1-16:1, 2-18:1) transport, nucleus-cytoplasm (r_3645)
   diglyceride (1-16:1, 2-18:1) [nucleus] <=> diglyceride (1-16:1, 2-18:1) [cytoplasm]

42. diglyceride (1-18:0, 2-18:1) transport, nucleus-cytoplasm (r_3646)
   diglyceride (1-18:0, 2-18:1) [nucleus] <=> diglyceride (1-18:0, 2-18:1) [cytoplasm]

43. diglyceride (1-18:1, 2-18:1) transport, nucleus-cytoplasm (r_3647)
   diglyceride (1-18:1, 2-18:1) [nucleus] <=> diglyceride (1-18:1, 2-18:1) [cytoplasm]

44. ADP-ribose transport (r_4603)
   ADP-ribose [cytoplasm] <=> ADP-ribose [nucleus]
   MetaNetX MNXR95481
   Note: added after Gapfilling (PR #185); unknown transporter

45. UDP transport (r_4610)
   UDP [cytoplasm] <=> UDP [nucleus]
   MetaNetX MNXR105076
   Note: added after Gapfilling (PR #185); unknown transporter

46. TRX1 disulphide transport (r_4612)
   TRX1 disulphide [cytoplasm] <=> TRX1 disulphide [nucleus]
   MetaNetX MNXR104921
   Note: added after Gapfilling (PR #185); seed:rxn13406; unknown transporter

47. (R)-acetoin transport (r_4614)
   (R)-acetoin [cytoplasm] + H+ [cytoplasm] <=> H+ [nucleus] + (R)-acetoin [nucleus]
   MetaNetX MNXR95426
   Note: added after Gapfilling (PR #185); unknown transporter

48. S-adenosyl-L-methionine transport (r_4617)
   S-adenosyl-L-methionine [cytoplasm] <=> S-adenosyl-L-methionine [nucleus]
   MetaNetX MNXR95809
   Note: added after Gapfilling (PR #185); seed:rxn09784;unknown transporter

49. polyphosphate transport, c-n (r_4746)
   H+ [cytoplasm] + polyphosphate [cytoplasm] <=> H+ [nucleus] + polyphosphate [nucleus]
   Note: Volatile esters and polyphosphate curation (PR #337)